One subsystem of HOT1A3_DRAM_genome_annotated_KO_2023_05_03_10_00_30_nogap_model_SEED_model (wosnat/HOT1A3-model), a genome-scale metabolic model of an organism or community that the file does not name: 3 reactions and 1 gene.
The model file names no subsystems; reactions are grouped by the subsystem or pathway that their identifiers have in BiGG, VMH, KEGG or MetaCyc, so a group may be only a fragment of its pathway.

- Acetyl-CoA + (+)-7-Isojasmonic acid CoA → CoA + 3-Oxo-OPC4-CoA in the cytosol_0. rxn07689 (EC 2.3.1.16), encoded by ACZ81_RS02645.
- Acetyl-CoA + OPC6-CoA → CoA + 3-Oxo-OPC8-CoA in the cytosol_0. rxn07681 (EC 2.3.1.16), encoded by ACZ81_RS02645.
- Acetyl-CoA + OPC4-CoA → CoA + 3-Oxo-OPC6-CoA in the cytosol_0. rxn07685 (EC 2.3.1.16), encoded by ACZ81_RS02645.

Subsystem: alpha-Linolenic acid metabolism